Pathway: Biosynthesis of secondary metabolites - Thermocaproicibacter melissae (part 1 of 2)
KEGG pathway tmel01110
Organism: Thermocaproicibacter melissae (Prokaryotes > Bacteria > Clostridia > Thermocaproicibacter)
Projected from a reference pathway through KEGG orthologs, so not all of it need apply to this organism.
Class: Pathway map

[Valine/isoleucine biosynthesis, pyruvate => valine / 2-oxobutanoate => isoleucine (module M00019, complete in this genome)]
Step 1: Pyruvate <=> (S)-2-Acetolactate. (S)-2-Acetolactate + CO2 <=> 2 Pyruvate (R00226, EC 2.2.1.6). Catalysed by acetolactate synthase I/II/III large subunit: ilvB (NOG13_07295), ilvB (NOG13_07795); acetolactate synthase I/III small subunit: ilvN (NOG13_07300), ilvN (NOG13_07800).
Step 2: (S)-2-Acetolactate <=> 3-Hydroxy-3-methyl-2-oxobutanoic acid (R05071, EC 1.1.1.86). Catalysed by ketol-acid reductoisomerase: ilvC (NOG13_07805).
Step 3: 3-Hydroxy-3-methyl-2-oxobutanoic acid <=> (R)-2,3-Dihydroxy-3-methylbutanoate. (R)-2,3-Dihydroxy-3-methylbutanoate + NADP+ <=> 3-Hydroxy-3-methyl-2-oxobutanoic acid + NADPH + H+ (R04440, EC 1.1.1.86). Catalysed by ketol-acid reductoisomerase: ilvC.
* Alternative to steps 2-3: (S)-2-Acetolactate => (R)-2,3-Dihydroxy-3-methylbutanoate. (R)-2,3-Dihydroxy-3-methylbutanoate + NADP+ <=> (S)-2-Acetolactate + NADPH + H+ (R04439, EC 1.1.1.86). Catalysed by ketol-acid reductoisomerase: ilvC.
Step 4: (R)-2,3-Dihydroxy-3-methylbutanoate <=> 3-Methyl-2-oxobutanoic acid. (R)-2,3-Dihydroxy-3-methylbutanoate <=> 3-Methyl-2-oxobutanoic acid + H2O (R04441, EC 4.2.1.9). Catalysed by dihydroxy-acid dehydratase: ilvD (NOG13_00600).
Step 5: 3-Methyl-2-oxobutanoic acid <=> L-Valine. L-Valine + 2-Oxoglutarate <=> 3-Methyl-2-oxobutanoic acid + L-Glutamate (R01214, EC 2.6.1.42). Catalysed by branched-chain amino acid aminotransferase: NOG13_03725.
Step 6: New starting compound: 2-Oxobutanoate <=> (S)-2-Aceto-2-hydroxybutanoate. Pyruvate + 2-Oxobutanoate <=> (S)-2-Aceto-2-hydroxybutanoate + CO2 (R08648, EC 2.2.1.6). Catalysed by acetolactate synthase I/II/III large subunit: ilvB; acetolactate synthase I/III small subunit: ilvN.
Step 7: (S)-2-Aceto-2-hydroxybutanoate <=> (R)-3-Hydroxy-3-methyl-2-oxopentanoate (R05069, EC 1.1.1.86). Catalysed by ketol-acid reductoisomerase: ilvC.
Step 8: (R)-3-Hydroxy-3-methyl-2-oxopentanoate <=> (R)-2,3-Dihydroxy-3-methylpentanoate. (R)-2,3-Dihydroxy-3-methylpentanoate + NADP+ <=> (R)-3-Hydroxy-3-methyl-2-oxopentanoate + NADPH + H+ (R05068, EC 1.1.1.86). Catalysed by ketol-acid reductoisomerase: ilvC.
Step 9: (R)-2,3-Dihydroxy-3-methylpentanoate <=> (S)-3-Methyl-2-oxopentanoic acid. (R)-2,3-Dihydroxy-3-methylpentanoate <=> (S)-3-Methyl-2-oxopentanoic acid + H2O (R05070, EC 4.2.1.9). Catalysed by dihydroxy-acid dehydratase: ilvD.
Step 10: (S)-3-Methyl-2-oxopentanoic acid <=> L-Isoleucine. L-Isoleucine + 2-Oxoglutarate <=> (S)-3-Methyl-2-oxopentanoic acid + L-Glutamate (R02199, EC 2.6.1.42). Catalysed by branched-chain amino acid aminotransferase: NOG13_03725.

[Histidine biosynthesis, PRPP => histidine (module M00026, complete in this genome)]
Step 1: 5-Phospho-alpha-D-ribose 1-diphosphate <=> 1-(5-Phospho-D-ribosyl)-ATP. 1-(5-Phospho-D-ribosyl)-ATP + Diphosphate <=> ATP + 5-Phospho-alpha-D-ribose 1-diphosphate (R01071, EC 2.4.2.17). Catalysed by ATP phosphoribosyltransferase: hisG (NOG13_03875); ATP phosphoribosyltransferase regulatory subunit: hisZ (NOG13_03880).
Step 2: 1-(5-Phospho-D-ribosyl)-ATP <=> Phosphoribosyl-AMP. 1-(5-Phospho-D-ribosyl)-ATP + H2O <=> Phosphoribosyl-AMP + Diphosphate (R04035, EC 3.6.1.31). Catalysed by phosphoribosyl-ATP pyrophosphohydrolase: hisE (NOG13_03845).
Step 3: Phosphoribosyl-AMP <=> 5-(5-Phospho-D-ribosylaminoformimino)-1-(5-phosphoribosyl)-imidazole-4-carboxamide. Phosphoribosyl-AMP + H2O <=> 5-(5-Phospho-D-ribosylaminoformimino)-1-(5-phosphoribosyl)-imidazole-4-carboxamide (R04037, EC 3.5.4.19). Catalysed by phosphoribosyl-AMP cyclohydrolase: hisI (NOG13_03850).
Step 4: 5-(5-Phospho-D-ribosylaminoformimino)-1-(5-phosphoribosyl)-imidazole-4-carboxamide <=> N-(5'-Phospho-D-1'-ribulosylformimino)-5-amino-1-(5''-phospho-D-ribosyl)-4-imidazolecarboxamide (R04640, EC 5.3.1.16). Catalysed by phosphoribosylformimino-5-aminoimidazole carboxamide ribotide isomerase: hisA (NOG13_03855).
Step 5: N-(5'-Phospho-D-1'-ribulosylformimino)-5-amino-1-(5''-phospho-D-ribosyl)-4-imidazolecarboxamide <=> D-erythro-1-(Imidazol-4-yl)glycerol 3-phosphate. N-(5'-Phospho-D-1'-ribulosylformimino)-5-amino-1-(5''-phospho-D-ribosyl)-4-imidazolecarboxamide + L-Glutamine <=> D-erythro-1-(Imidazol-4-yl)glycerol 3-phosphate + 1-(5'-Phosphoribosyl)-5-amino-4-imidazolecarboxamide + L-Glutamate (R04558, EC 4.3.2.10). Catalysed by imidazole glycerol-phosphate synthase subunit HisF: hisF (NOG13_02705); imidazole glycerol-phosphate synthase subunit HisH: hisH (NOG13_02700).
Step 6: D-erythro-1-(Imidazol-4-yl)glycerol 3-phosphate <=> 3-(Imidazol-4-yl)-2-oxopropyl phosphate. D-erythro-1-(Imidazol-4-yl)glycerol 3-phosphate <=> 3-(Imidazol-4-yl)-2-oxopropyl phosphate + H2O (R03457, EC 4.2.1.19). Catalysed by imidazoleglycerol-phosphate dehydratase: hisB (NOG13_03860).
Step 7: 3-(Imidazol-4-yl)-2-oxopropyl phosphate <=> L-Histidinol phosphate. L-Histidinol phosphate + 2-Oxoglutarate <=> 3-(Imidazol-4-yl)-2-oxopropyl phosphate + L-Glutamate (R03243, EC 2.6.1.9). Catalysed by histidinol-phosphate aminotransferase: NOG13_03865.
Step 8: L-Histidinol phosphate <=> L-Histidinol. L-Histidinol phosphate + H2O <=> L-Histidinol + Orthophosphate (R03013, EC 3.1.3.15). Catalysed by histidinol-phosphatase (PHP family): NOG13_03485.
Step 9: L-Histidinol <=> L-Histidinal. L-Histidinol + NAD+ <=> L-Histidinal + NADH + H+ (R03012, EC 1.1.1.23). Catalysed by histidinol dehydrogenase: hisD (NOG13_03870).
Step 10: L-Histidinal <=> L-Histidine. L-Histidinal + H2O + NAD+ <=> L-Histidine + NADH + H+ (R01163, EC 1.1.1.23). Catalysed by histidinol dehydrogenase: hisD.

[Lysine biosynthesis, DAP aminotransferase pathway, aspartate => lysine (module M00527, complete in this genome)]
Step 1: L-Aspartate <=> 4-Phospho-L-aspartate. ATP + L-Aspartate <=> ADP + 4-Phospho-L-aspartate (R00480, EC 2.7.2.4). Catalysed by aspartate kinase: NOG13_08495.
Step 2: 4-Phospho-L-aspartate <=> L-Aspartate 4-semialdehyde. L-Aspartate 4-semialdehyde + Orthophosphate + NADP+ <=> 4-Phospho-L-aspartate + NADPH + H+ (R02291, EC 1.2.1.11). Catalysed by aspartate-semialdehyde dehydrogenase: asd (NOG13_03650).
Step 3: L-Aspartate 4-semialdehyde <=> (2S,4S)-4-Hydroxy-2,3,4,5-tetrahydrodipicolinate. L-Aspartate 4-semialdehyde + Pyruvate <=> (2S,4S)-4-Hydroxy-2,3,4,5-tetrahydrodipicolinate + H2O (R10147, EC 4.3.3.7). Catalysed by 4-hydroxy-tetrahydrodipicolinate synthase: NOG13_01960, dapA (NOG13_03655).
Step 4: (2S,4S)-4-Hydroxy-2,3,4,5-tetrahydrodipicolinate <=> 2,3,4,5-Tetrahydrodipicolinate. 2,3,4,5-Tetrahydrodipicolinate + NAD+ + H2O <=> (2S,4S)-4-Hydroxy-2,3,4,5-tetrahydrodipicolinate + NADH + H+ (R04198, EC 1.17.1.8). Catalysed by 4-hydroxy-tetrahydrodipicolinate reductase: dapB (NOG13_03660). Alternatively: 2,3,4,5-Tetrahydrodipicolinate + NADP+ + H2O <=> (2S,4S)-4-Hydroxy-2,3,4,5-tetrahydrodipicolinate + NADPH + H+ (R04199, EC 1.17.1.8). Catalysed by 4-hydroxy-tetrahydrodipicolinate reductase: dapB.
Step 5: 2,3,4,5-Tetrahydrodipicolinate <=> LL-2,6-Diaminoheptanedioate. LL-2,6-Diaminoheptanedioate + 2-Oxoglutarate <=> 2,3,4,5-Tetrahydrodipicolinate + L-Glutamate + H2O (R07613, EC 2.6.1.83). Catalysed by LL-diaminopimelate aminotransferase: NOG13_03360.
Step 6: LL-2,6-Diaminoheptanedioate <=> meso-2,6-Diaminoheptanedioate (R02735, EC 5.1.1.7). Catalysed by diaminopimelate epimerase: dapF (NOG13_03355).
Step 7: meso-2,6-Diaminoheptanedioate <=> L-Lysine. meso-2,6-Diaminoheptanedioate <=> L-Lysine + CO2 (R00451, EC 4.1.1.20). Catalysed by diaminopimelate decarboxylase: NOG13_07765.

[Tryptophan biosynthesis, chorismate => tryptophan (module M00023, complete in this genome)]
Step 1: Chorismate <=> Anthranilate. Chorismate + Ammonia <=> Anthranilate + Pyruvate + H2O (R00985, EC 4.1.3.27). Catalysed by anthranilate synthase component I: trpE (NOG13_04420); anthranilate synthase/phosphoribosyltransferase: NOG13_04425. Alternatively: Chorismate + L-Glutamine <=> Anthranilate + Pyruvate + L-Glutamate (R00986, EC 4.1.3.27). Catalysed by anthranilate synthase component I: trpE; anthranilate synthase/phosphoribosyltransferase: NOG13_04425.
Step 2: Anthranilate <=> N-(5-Phospho-D-ribosyl)anthranilate. N-(5-Phospho-D-ribosyl)anthranilate + Diphosphate <=> Anthranilate + 5-Phospho-alpha-D-ribose 1-diphosphate (R01073, EC 2.4.2.18). Catalysed by anthranilate synthase/phosphoribosyltransferase: NOG13_04425.
Step 3: N-(5-Phospho-D-ribosyl)anthranilate <=> 1-(2-Carboxyphenylamino)-1-deoxy-D-ribulose 5-phosphate (R03509, EC 5.3.1.24). Catalysed by phosphoribosylanthranilate isomerase: NOG13_04435.
Step 4: 1-(2-Carboxyphenylamino)-1-deoxy-D-ribulose 5-phosphate <=> Indoleglycerol phosphate. 1-(2-Carboxyphenylamino)-1-deoxy-D-ribulose 5-phosphate <=> Indoleglycerol phosphate + CO2 + H2O (R03508, EC 4.1.1.48). Catalysed by indole-3-glycerol phosphate synthase: trpC (NOG13_04430).
Step 5: Indoleglycerol phosphate <=> L-Tryptophan. L-Serine + Indoleglycerol phosphate <=> L-Tryptophan + D-Glyceraldehyde 3-phosphate + H2O (R02722, EC 4.2.1.20). Catalysed by tryptophan synthase alpha chain: trpA (NOG13_04445); tryptophan synthase beta chain: trpB (NOG13_04440).

[Threonine biosynthesis, aspartate => homoserine => threonine (module M00018, complete in this genome)]
Step 1: L-Aspartate <=> 4-Phospho-L-aspartate. Reaction R00480 (NOG13_08495), as in step 1 of module M00527.
Step 2: 4-Phospho-L-aspartate <=> L-Aspartate 4-semialdehyde. Reaction R02291 (asd), as in step 2 of module M00527.
Step 3: L-Aspartate 4-semialdehyde <=> L-Homoserine. L-Homoserine + NAD+ <=> L-Aspartate 4-semialdehyde + NADH + H+ (R01773, EC 1.1.1.3). Catalysed by homoserine dehydrogenase: NOG13_08505. Alternatively: L-Homoserine + NADP+ <=> L-Aspartate 4-semialdehyde + NADPH + H+ (R01775, EC 1.1.1.3). Catalysed by homoserine dehydrogenase: NOG13_08505.
Step 4: L-Homoserine <=> O-Phospho-L-homoserine. ATP + L-Homoserine <=> ADP + O-Phospho-L-homoserine (R01771, EC 2.7.1.39). Catalysed by homoserine kinase: thrB (NOG13_08500).
Step 5: O-Phospho-L-homoserine <=> L-Threonine. O-Phospho-L-homoserine + H2O <=> L-Threonine + Orthophosphate (R01466, EC 4.2.3.1). Catalysed by threonine synthase: thrC (NOG13_02830).

[Leucine biosynthesis, 2-oxoisovalerate => 2-oxoisocaproate (module M00432, complete in this genome)]
Step 1: 3-Methyl-2-oxobutanoic acid + Acetyl-CoA <=> alpha-Isopropylmalate. alpha-Isopropylmalate + CoA <=> Acetyl-CoA + 3-Methyl-2-oxobutanoic acid + H2O (R01213, EC 2.3.3.13). Catalysed by 2-isopropylmalate synthase: leuA (NOG13_08280).
Step 2: alpha-Isopropylmalate <=> (2R,3S)-3-Isopropylmalate. alpha-Isopropylmalate <=> 2-Isopropylmaleate + H2O (R03968, EC 4.2.1.33). Catalysed by 3-isopropylmalate/(R)-2-methylmalate dehydratase large subunit: leuC (NOG13_00585); 3-isopropylmalate/(R)-2-methylmalate dehydratase small subunit: leuD (NOG13_00580). Then: (2R,3S)-3-Isopropylmalate <=> 2-Isopropylmaleate + H2O (R04001, EC 4.2.1.33). Catalysed by 3-isopropylmalate/(R)-2-methylmalate dehydratase large subunit: leuC; 3-isopropylmalate/(R)-2-methylmalate dehydratase small subunit: leuD.
Step 3: (2R,3S)-3-Isopropylmalate => 4-Methyl-2-oxopentanoate. (2R,3S)-3-Isopropylmalate + NAD+ <=> (2S)-2-Isopropyl-3-oxosuccinate + NADH + H+ (R04426, EC 1.1.1.85). Catalysed by 3-isopropylmalate dehydrogenase: leuB (NOG13_08275). Then: 4-Methyl-2-oxopentanoate + CO2 <=> (2S)-2-Isopropyl-3-oxosuccinate (R01652). Non-enzymatic.

[Cysteine biosynthesis, serine => cysteine (module M00021, complete in this genome)]
Step 1: L-Serine <=> O-Acetyl-L-serine. L-Serine + Acetyl-CoA <=> O-Acetyl-L-serine + CoA (R00586, EC 2.3.1.30). Catalysed by serine O-acetyltransferase: cysE (NOG13_07330).
Step 2: O-Acetyl-L-serine + Hydrogen sulfide <=> L-Cysteine. O-Acetyl-L-serine + Hydrogen sulfide <=> L-Cysteine + Acetate (R00897, EC 2.5.1.47). Catalysed by cysteine synthase: cysK (NOG13_01230).

[C5 isoprenoid biosynthesis, non-mevalonate pathway (module M00096, partly present)]
Step 1: D-Glyceraldehyde 3-phosphate + Pyruvate <=> 1-Deoxy-D-xylulose 5-phosphate. Pyruvate + D-Glyceraldehyde 3-phosphate <=> 1-Deoxy-D-xylulose 5-phosphate + CO2 (R05636, EC 2.2.1.7). Catalysed by 1-deoxy-D-xylulose-5-phosphate synthase: dxs (NOG13_03305).
Step 2: 1-Deoxy-D-xylulose 5-phosphate <=> 2-C-Methyl-D-erythritol 4-phosphate. 2-C-Methyl-D-erythritol 4-phosphate + NADP+ <=> 1-Deoxy-D-xylulose 5-phosphate + NADPH + H+ (R05688, EC 1.1.1.267). Catalysed by 1-deoxy-D-xylulose-5-phosphate reductoisomerase: NOG13_03900.
Step 3: 2-C-Methyl-D-erythritol 4-phosphate <=> 4-(Cytidine 5'-diphospho)-2-C-methyl-D-erythritol. 2-C-Methyl-D-erythritol 4-phosphate + CTP <=> 4-(Cytidine 5'-diphospho)-2-C-methyl-D-erythritol + Diphosphate (R05633, EC 2.7.7.60). Catalysed by 2-C-methyl-D-erythritol 4-phosphate cytidylyltransferase: ispD (NOG13_06110).
Step 4: 4-(Cytidine 5'-diphospho)-2-C-methyl-D-erythritol <=> 2-Phospho-4-(cytidine 5'-diphospho)-2-C-methyl-D-erythritol. 4-(Cytidine 5'-diphospho)-2-C-methyl-D-erythritol + ATP <=> 2-Phospho-4-(cytidine 5'-diphospho)-2-C-methyl-D-erythritol + ADP (R05634, EC 2.7.1.148). Catalysed by 4-diphosphocytidyl-2-C-methyl-D-erythritol kinase: ispE (NOG13_03500).
Step 5: 2-Phospho-4-(cytidine 5'-diphospho)-2-C-methyl-D-erythritol <=> 2-C-Methyl-D-erythritol 2,4-cyclodiphosphate. 2-Phospho-4-(cytidine 5'-diphospho)-2-C-methyl-D-erythritol <=> 2-C-Methyl-D-erythritol 2,4-cyclodiphosphate + CMP (R05637, EC 4.6.1.12). Catalysed by 2-C-methyl-D-erythritol 2,4-cyclodiphosphate synthase: ispF (NOG13_06105).
Step 6: 2-C-Methyl-D-erythritol 2,4-cyclodiphosphate <=> 1-Hydroxy-2-methyl-2-butenyl 4-diphosphate. 2-C-Methyl-D-erythritol 2,4-cyclodiphosphate + 2 Reduced ferredoxin <=> 1-Hydroxy-2-methyl-2-butenyl 4-diphosphate + H2O + 2 Oxidized ferredoxin (R08689, EC 1.17.7.1). Catalysed by (E)-4-hydroxy-3-methylbut-2-enyl-diphosphate synthase: ispG (NOG13_03890). Alternatively: 1-Hydroxy-2-methyl-2-butenyl 4-diphosphate + H2O + Oxidized flavodoxin <=> 2-C-Methyl-D-erythritol 2,4-cyclodiphosphate + Reduced flavodoxin (R10859, EC 1.17.7.3). Catalysed by (E)-4-hydroxy-3-methylbut-2-enyl-diphosphate synthase: ispG.
Step 7: 1-Hydroxy-2-methyl-2-butenyl 4-diphosphate <=> Isopentenyl diphosphate. Reaction R05884. No gene is listed for this step.
Step 8: Isopentenyl diphosphate <=> Dimethylallyl diphosphate. Reaction R01123. No gene is listed for this step.

[Shikimate pathway, phosphoenolpyruvate + erythrose-4P => chorismate (module M00022, partly present)]
Step 1: Phosphoenolpyruvate + D-Erythrose 4-phosphate <=> 2-Dehydro-3-deoxy-D-arabino-heptonate 7-phosphate. Phosphoenolpyruvate + D-Erythrose 4-phosphate + H2O <=> 2-Dehydro-3-deoxy-D-arabino-heptonate 7-phosphate + Orthophosphate (R01826, EC 2.5.1.54). Catalysed by 3-deoxy-7-phosphoheptulonate synthase: aroF (NOG13_01335), aroF (NOG13_07235).
Step 2: 2-Dehydro-3-deoxy-D-arabino-heptonate 7-phosphate <=> 3-Dehydroquinate. 2-Dehydro-3-deoxy-D-arabino-heptonate 7-phosphate <=> 3-Dehydroquinate + Orthophosphate (R03083, EC 4.2.3.4). Catalysed by 3-dehydroquinate synthase: aroB (NOG13_07245).
Step 3: 3-Dehydroquinate <=> 3-Dehydroshikimate. 3-Dehydroquinate <=> 3-Dehydroshikimate + H2O (R03084, EC 4.2.1.10). Catalysed by 3-dehydroquinate dehydratase II: aroQ (NOG13_05270).
Step 4: 3-Dehydroshikimate <=> Shikimate. Reaction R02413. No gene is listed for this step.
Step 5: Shikimate <=> Shikimate 3-phosphate. Reaction R02412. No gene is listed for this step.
Step 6: Shikimate 3-phosphate <=> 5-O-(1-Carboxyvinyl)-3-phosphoshikimate. Phosphoenolpyruvate + Shikimate 3-phosphate <=> Orthophosphate + 5-O-(1-Carboxyvinyl)-3-phosphoshikimate (R03460, EC 2.5.1.19). Catalysed by 3-phosphoshikimate 1-carboxyvinyltransferase: aroA (NOG13_07250).
Step 7: 5-O-(1-Carboxyvinyl)-3-phosphoshikimate <=> Chorismate. 5-O-(1-Carboxyvinyl)-3-phosphoshikimate <=> Chorismate + Orthophosphate (R01714, EC 4.2.3.5). Catalysed by chorismate synthase: aroC (NOG13_07255).

[Ornithine-ammonia cycle (module M00978, partly present)]
Step 1: Ammonia <=> L-Glutamine. ATP + L-Glutamate + Ammonia <=> ADP + Orthophosphate + L-Glutamine (R00253, EC 6.3.1.2). Catalysed by glutamine synthetase: glnA (NOG13_03345), NOG13_07090.
Step 2: L-Glutamine <=> Carbamoyl phosphate. 2 ATP + L-Glutamine + HCO3- + H2O <=> 2 ADP + Orthophosphate + L-Glutamate + Carbamoyl phosphate (R00575, EC 6.3.5.5). Catalysed by carbamoyl-phosphate synthase large subunit: carB (NOG13_03370); carbamoyl-phosphate synthase small subunit: NOG13_03365.
Step 3: Carbamoyl phosphate <=> L-Citrulline. Carbamoyl phosphate + L-Ornithine <=> Orthophosphate + L-Citrulline (R01398, EC 2.1.3.3). Catalysed by ornithine carbamoyltransferase: argF (NOG13_07610).
Step 4: L-Citrulline <=> N-(L-Arginino)succinate. ATP + L-Citrulline + L-Aspartate <=> AMP + Diphosphate + N-(L-Arginino)succinate (R01954, EC 6.3.4.5). Catalysed by argininosuccinate synthase: NOG13_07640.
Step 5: N-(L-Arginino)succinate <=> L-Arginine. N-(L-Arginino)succinate <=> Fumarate + L-Arginine (R01086, EC 4.3.2.1). Catalysed by argininosuccinate lyase: argH (NOG13_07635).
Step 6: L-Arginine <=> CO2 + Ammonia. Reaction R13308. No gene is listed for this step.

[C10-C20 isoprenoid biosynthesis, bacteria (module M00364, partly present)]
Step 1: Dimethylallyl diphosphate + Isopentenyl diphosphate <=> Geranyl diphosphate. Dimethylallyl diphosphate + Isopentenyl diphosphate <=> Diphosphate + Geranyl diphosphate (R01658, EC 2.5.1.1). Catalysed by geranylgeranyl diphosphate synthase, type II: NOG13_03760.
Step 2: Geranyl diphosphate + Isopentenyl diphosphate <=> trans,trans-Farnesyl diphosphate. Geranyl diphosphate + Isopentenyl diphosphate <=> Diphosphate + trans,trans-Farnesyl diphosphate (R02003, EC 2.5.1.10). Catalysed by geranylgeranyl diphosphate synthase, type II: NOG13_03760.
Step 3: trans,trans-Farnesyl diphosphate + Isopentenyl diphosphate <=> Geranylgeranyl diphosphate. trans,trans-Farnesyl diphosphate + Isopentenyl diphosphate <=> Diphosphate + Geranylgeranyl diphosphate (R02061, EC 2.5.1.29). Catalysed by geranylgeranyl diphosphate synthase, type II: NOG13_03760.

[Further reactions]
* Acetyl-CoA <=> Acetoacetyl-CoA. 2 Acetyl-CoA <=> CoA + Acetoacetyl-CoA (R00238, EC 2.3.1.9). Catalysed by acetyl-CoA C-acetyltransferase: NOG13_02160.
* L-Glutamate <=> L-Glutamyl-tRNA(Glu). tRNA(Glu) + L-Glutamate + ATP <=> L-Glutamyl-tRNA(Glu) + Diphosphate + AMP (R05578, EC 6.1.1.17). Catalysed by glutamyl-tRNA synthetase: gltX (NOG13_08655).
* Protoporphyrinogen IX <=> Protoporphyrin. Protoporphyrinogen IX + 3 Quinone <=> Protoporphyrin + 3 Hydroquinone (R09489, EC 1.3.5.3). Catalysed by menaquinone-dependent protoporphyrinogen oxidase: NOG13_05105.
* 2-Phosphoglycolate <=> Glycolate. 2-Phosphoglycolate + H2O <=> Glycolate + Orthophosphate (R01334, EC 3.1.3.18). Catalysed by phosphoglycolate phosphatase: NOG13_00800, NOG13_01510, NOG13_07070.
* Glyoxylate + L-Glutamate <=> 2-Oxoglutarate + Glycine. Glycine + 2-Oxoglutarate <=> Glyoxylate + L-Glutamate (R00372, EC 2.6.1.-). Catalysed by 2-aminoadipate transaminase: NOG13_00840.
* Glycine <=> L-Serine. 5,10-Methylenetetrahydrofolate + Glycine + H2O <=> Tetrahydrofolate + L-Serine (R00945, EC 2.1.2.1). Catalysed by glycine hydroxymethyltransferase: NOG13_02445.
* Riboflavin <=> FMN. ATP + Riboflavin <=> ADP + FMN (R00549, EC 2.7.1.26). Catalysed by riboflavin kinase / FMN adenylyltransferase: ribF (NOG13_01435).
* FMN <=> FAD. ATP + FMN <=> Diphosphate + FAD (R00161, EC 2.7.7.2). Catalysed by riboflavin kinase / FMN adenylyltransferase: ribF.
* D-Fructose 6-phosphate <=> D-Mannose 6-phosphate. D-Mannose 6-phosphate <=> D-Fructose 6-phosphate (R00772, EC 5.3.1.8). Catalysed by mannose-6-phosphate isomerase: NOG13_00145.
* D-Mannose 1-phosphate <=> GDP-mannose. GTP + D-Mannose 1-phosphate <=> Diphosphate + GDP-mannose (R00885, EC 2.7.7.13). Catalysed by mannose-1-phosphate guanylyltransferase: NOG13_02060, NOG13_09310.
* Anthraniloyl-CoA <=> 2-Methylquinolin-4-ol. Anthraniloyl-CoA + 2 Malonyl-CoA <=> 2-Methylquinolin-4-ol + 3 CO2 + 3 CoA (R12049, EC 2.3.1.-). Catalysed by acyl carrier protein: NOG13_02935, acpP (NOG13_07220).
* Indoleglycerol phosphate <=> Indole. Indoleglycerol phosphate <=> Indole + D-Glyceraldehyde 3-phosphate (R02340, EC 4.2.1.20). Catalysed by tryptophan synthase alpha chain: trpA; tryptophan synthase beta chain: trpB.
* L-Methionine <=> S-Adenosyl-L-methionine. Orthophosphate + Diphosphate + S-Adenosyl-L-methionine <=> ATP + L-Methionine + H2O (R00177, EC 2.5.1.6). Catalysed by S-adenosylmethionine synthetase: metK (NOG13_05710).
* Acetyl-CoA + Oxaloacetate <=> Citrate. Citrate + CoA <=> Acetyl-CoA + H2O + Oxaloacetate (R00351, EC 2.3.3.5). Catalysed by 2-methylcitrate synthase: NOG13_06960, NOG13_08310.
* Citrate <=> cis-Aconitate. Citrate <=> cis-Aconitate + H2O (R01325, EC 4.2.1.3). Catalysed by aconitate hydratase A / 2-methylisocitrate dehydratase: NOG13_03555.
* cis-Aconitate <=> Isocitrate. Isocitrate <=> cis-Aconitate + H2O (R01900, EC 4.2.1.3). Catalysed by aconitate hydratase A / 2-methylisocitrate dehydratase: NOG13_03555.
* ADP-glucose <=> Amylose. ADP-glucose + Amylose <=> ADP + Amylose (R02421, EC 2.4.1.21). Catalysed by starch synthase: glgA (NOG13_08295).
* Chorismate <=> Prephenate (R01715, EC 5.4.99.5). Catalysed by chorismate mutase / prephenate dehydratase: NOG13_07260.
* Prephenate <=> Phenylpyruvate. Prephenate <=> Phenylpyruvate + H2O + CO2 (R01373, EC 4.2.1.51). Catalysed by chorismate mutase / prephenate dehydratase: NOG13_07260.
* Phenylpyruvate <=> L-Phenylalanine. L-Phenylalanine + 2-Oxoglutarate <=> Phenylpyruvate + L-Glutamate (R00694, EC 2.6.1.9). Catalysed by histidinol-phosphate aminotransferase: NOG13_03865.
